AGORA2 Streptococcus agalactiae GB00904: Tetrahydrobiopterin metabolism
Organism: Streptococcus agalactiae GB00904
3 reactions and 3 genes.

1. 6, 7-Dihydropteridine Reductase (DHPR), EC 1.5.1.34
   6,7-dihydrobiopterin + proton + Nicotinamide adenine dinucleotide - reduced => Nicotinamide adenine dinucleotide + 5,6,7,8-tetrahydrobiopterin  (cytosol)
   Genes: SAG0354_RS113800 or SAG0354_RS119710
   MetaNetX MNXR97436

2. GTP Cyclohydrolase I (GTPCI), EC 3.5.4.16
   GTP + Water => 7,8-dihydroneopterin 3-triphosphate(4-) + Formate + proton  (cytosol)
   Genes: 1154945.3.1058_1.peg
   Rhea 17476; KEGG R00424; MetaNetX MNXR100453

3. NADPH:6, 7-Dihydropteridine Oxidoreductase Ec:1.5.1.34 (r0398)
   6,7-dihydrobiopterin + proton + Nicotinamide adenine dinucleotide phosphate - reduced => Nicotinamide adenine dinucleotide phosphate + 5,6,7,8-tetrahydrobiopterin  (cytosol)
   Genes: SAG0354_RS113800 or SAG0354_RS119710
   MetaNetX MNXR105334